Carnitine shuttle (mitochondrial) in Homo sapiens
Subsystem of Recon4_OVCA (SysBioChalmers/EnzymeConstrained_humanModels), a genome-scale metabolic model of Homo sapiens. It holds 109 reactions and 7 genes.

1. HMR_0161, EC 2.3.1.7
   CoA + O-butanoylcarnitine <=> butyryl-CoA + L-carnitine  (mitochondria)
   Genes: CRAT or CPT2

2. HMR_0160
   L-carnitine [cytosol] + O-butanoylcarnitine [mitochondria] <=> L-carnitine [mitochondria] + O-butanoylcarnitine [cytosol]
   Genes: SLC25A20

3. HMR_0162
   L-carnitine [mitochondria] + L-octanoylcarnitine [cytosol] <=> L-carnitine [cytosol] + L-octanoylcarnitine [mitochondria]
   Genes: SLC25A20

4. HMR_2596
   L-carnitine [cytosol] + O-propanoylcarnitine [mitochondria] <=> L-carnitine [mitochondria] + O-propanoylcarnitine [cytosol]
   Genes: SLC25A20 or SLC25A29

5. HMR_0163, EC 2.3.1.137
   CoA + L-octanoylcarnitine <=> L-carnitine + octanoyl-CoA  (mitochondria)
   Genes: CROT

6. HMR_2592
   L-carnitine [mitochondria] + O-acetylcarnitine [cytosol] => L-carnitine [cytosol] + O-acetylcarnitine [mitochondria]
   Genes: SLC25A20 or SLC25A29

7. HMR 2603
   dodecanoylcarnitine [mitochondria] + L-carnitine [cytosol] <=> dodecanoylcarnitine [cytosol] + L-carnitine [mitochondria]
   Genes: SLC22A1 or SLC25A20 or SLC25A29 or SLC22A4

8. HMR_2593, EC 2.3.1.7
   CoA + O-acetylcarnitine <=> acetyl-CoA + L-carnitine  (mitochondria)
   Genes: CRAT or CPT2

9. HMR_2598, EC 2.3.1.7
   CoA + O-propanoylcarnitine <=> L-carnitine + propanoyl-CoA  (mitochondria)
   Genes: CRAT or CPT2

10. HMR_2600
   L-carnitine [mitochondria] + malonyl-carnitin [cytosol] => L-carnitine [cytosol] + malonyl-carnitin [mitochondria]
   Genes: SLC22A1 or SLC25A20 or SLC25A29 or SLC22A4

11. HMR_2606
   L-carnitine [cytosol] + tridecanoylcarnitine [mitochondria] <=> L-carnitine [mitochondria] + tridecanoylcarnitine [cytosol]
   Genes: SLC22A1 or SLC25A20 or SLC25A29 or SLC22A4

12. HMR_2601, EC 2.3.1.7
   CoA + malonyl-carnitin <=> L-carnitine + malonyl-CoA  (mitochondria)
   Genes: CRAT or CPT2

13. Carnitine O-Acetyltransferase, EC 2.3.1.7
   CoA + dodecanoylcarnitine <=> lauroyl-CoA + L-carnitine  (mitochondria)
   Genes: CRAT or CPT2

14. HMR_2607, EC 2.3.1.7
   CoA + tridecanoylcarnitine <=> L-carnitine + tridecanoyl-CoA  (mitochondria)
   Genes: CRAT or CPT2

15. HMR 2609
   L-carnitine [cytosol] + tetradecanoylcarnitine [mitochondria] <=> L-carnitine [mitochondria] + tetradecanoylcarnitine [cytosol]
   Genes: SLC22A1 or SLC25A20 or SLC25A29 or SLC22A4

16. Carnitine O-Acetyltransferase, EC 2.3.1.7
   CoA + tetradecanoylcarnitine <=> L-carnitine + myristoyl-CoA  (mitochondria)
   Genes: CRAT or CPT2

17. HMR_2612
   L-carnitine [cytosol] + tetradecenoylcarnitine(5) [mitochondria] <=> L-carnitine [mitochondria] + tetradecenoylcarnitine(5) [cytosol]
   Genes: SLC22A1 or SLC25A20 or SLC25A29 or SLC22A4

18. Carnitine O-Acetyltransferase, EC 2.3.1.7
   (9E)-tetradecenoyl-CoA + L-carnitine <=> CoA + tetradecenoylcarnitine(5)  (mitochondria)
   Genes: CRAT or CPT2

19. HMR_2616
   L-carnitine [cytosol] + tetradecenoylcarnitine(7) [mitochondria] <=> L-carnitine [mitochondria] + tetradecenoylcarnitine(7) [cytosol]
   Genes: SLC22A1 or SLC25A20 or SLC25A29 or SLC22A4

20. HMR_2618, EC 2.3.1.7
   (7Z)-tetradecenoyl-CoA + L-carnitine <=> CoA + tetradecenoylcarnitine(7)  (mitochondria)
   Genes: CRAT or CPT2

21. HMR 2621
   L-carnitine [cytosol] + tetradecenoylcarnitine(9) [mitochondria] <=> L-carnitine [mitochondria] + tetradecenoylcarnitine(9) [cytosol]
   Genes: SLC22A1 or SLC25A20 or SLC25A29 or SLC22A4

22. Carnitine O-Acetyltransferase, EC 2.3.1.7
   5-tetradecenoyl-CoA + L-carnitine <=> CoA + tetradecenoylcarnitine(9)  (mitochondria)
   Genes: CRAT or CPT2

23. HMR 2624
   L-carnitine [cytosol] + pentadecanoylcarnitine [mitochondria] <=> L-carnitine [mitochondria] + pentadecanoylcarnitine [cytosol]
   Genes: SLC22A1 or SLC25A20 or SLC25A29 or SLC22A4

24. HMR_2625, EC 2.3.1.7
   CoA + pentadecanoylcarnitine <=> L-carnitine + pentadecanoyl-CoA  (mitochondria)
   Genes: CRAT or CPT2

25. HMR_2629
   L-carnitine [cytosol] + L-palmitoylcarnitine [mitochondria] <=> L-carnitine [mitochondria] + L-palmitoylcarnitine [cytosol]
   Genes: SLC22A1 or SLC25A20 or SLC25A29 or SLC22A4

26. HMR_2630, EC 2.3.1.7
   CoA + L-palmitoylcarnitine <=> L-carnitine + palmitoyl-CoA  (mitochondria)
   Genes: CRAT or CPT2

27. HMR 2634
   hexadecenoylcarnitine(9) [mitochondria] + L-carnitine [cytosol] <=> hexadecenoylcarnitine(9) [cytosol] + L-carnitine [mitochondria]
   Genes: SLC22A1 or SLC25A20 or SLC25A29 or SLC22A4

28. Carnitine O-Acetyltransferase, EC 2.3.1.7
   7-hexadecenoyl-CoA + L-carnitine <=> CoA + hexadecenoylcarnitine(9)  (mitochondria)
   Genes: CRAT or CPT2

29. HMR_2638
   L-carnitine [cytosol] + palmitoleoyl-carnitine [mitochondria] <=> L-carnitine [mitochondria] + palmitoleoyl-carnitine [cytosol]
   Genes: SLC22A1 or SLC25A20 or SLC25A29 or SLC22A4

30. HMR_2640, EC 2.3.1.7
   CoA + palmitoleoyl-carnitine <=> L-carnitine + palmitoleoyl-CoA  (mitochondria)
   Genes: CRAT or CPT2

31. HMR 2644
   heptadecanoylcarnitine [mitochondria] + L-carnitine [cytosol] <=> heptadecanoylcarnitine [cytosol] + L-carnitine [mitochondria]
   Genes: SLC22A1 or SLC25A20 or SLC25A29 or SLC22A4

32. HMR_2646, EC 2.3.1.7
   CoA + heptadecanoylcarnitine <=> heptadecanoyl-CoA + L-carnitine  (mitochondria)
   Genes: CRAT or CPT2

33. HMR 2649
   heptadecenoylcarnitine(7) [mitochondria] + L-carnitine [cytosol] <=> heptadecenoylcarnitine(7) [cytosol] + L-carnitine [mitochondria]
   Genes: SLC22A1 or SLC25A20 or SLC25A29 or SLC22A4

34. Carnitine O-Acetyltransferase, EC 2.3.1.7
   (10Z)-heptadecenoyl-CoA + L-carnitine <=> CoA + heptadecenoylcarnitine(7)  (mitochondria)
   Genes: CRAT or CPT2

35. HMR 2652
   heptadecenoylcarnitine(8) [mitochondria] + L-carnitine [cytosol] <=> heptadecenoylcarnitine(8) [cytosol] + L-carnitine [mitochondria]
   Genes: SLC22A1 or SLC25A20 or SLC25A29 or SLC22A4

36. Carnitine O-Acetyltransferase, EC 2.3.1.7
   9-heptadecenoyl-CoA + L-carnitine <=> CoA + heptadecenoylcarnitine(8)  (mitochondria)
   Genes: CRAT or CPT2

37. HMR_2655
   L-carnitine [cytosol] + stearoylcarnitine [mitochondria] <=> L-carnitine [mitochondria] + stearoylcarnitine [cytosol]
   Genes: SLC22A1 or SLC25A20 or SLC25A29 or SLC22A4

38. HMR_2656, EC 2.3.1.7
   CoA + stearoylcarnitine <=> L-carnitine + stearoyl-CoA  (mitochondria)
   Genes: CRAT or CPT2

39. HMR_2658
   L-carnitine [cytosol] + octadecenoylcarnitine(5) [mitochondria] <=> L-carnitine [mitochondria] + octadecenoylcarnitine(5) [cytosol]
   Genes: SLC22A1 or SLC25A20 or SLC25A29 or SLC22A4

40. Carnitine O-Acetyltransferase, EC 2.3.1.7
   (13Z)-octadecenoyl-CoA + L-carnitine <=> CoA + octadecenoylcarnitine(5)  (mitochondria)
   Genes: CRAT or CPT2

41. HMR 2661
   L-carnitine [cytosol] + octadecenoylcarnitine(7) [mitochondria] <=> L-carnitine [mitochondria] + octadecenoylcarnitine(7) [cytosol]
   Genes: SLC22A1 or SLC25A20 or SLC25A29 or SLC22A4

42. HMR_2662, EC 2.3.1.7
   CoA + octadecenoylcarnitine(7) <=> cis-vaccenoyl-CoA + L-carnitine  (mitochondria)
   Genes: CRAT or CPT2

43. HMR_2664
   L-carnitine [cytosol] + L-oleoylcarnitine [mitochondria] <=> L-carnitine [mitochondria] + L-oleoylcarnitine [cytosol]
   Genes: SLC22A1 or SLC25A20 or SLC25A29 or SLC22A4

44. HMR_2665, EC 2.3.1.7
   CoA + L-oleoylcarnitine <=> L-carnitine + oleoyl-CoA  (mitochondria)
   Genes: CRAT or CPT2

45. HMR 2667
   (9E)-octadecenoylcarnitine [cytosol] + L-carnitine [mitochondria] <=> (9E)-octadecenoylcarnitine [mitochondria] + L-carnitine [cytosol]
   Genes: SLC22A1 or SLC25A20 or SLC25A29 or SLC22A4

46. Carnitine O-Acetyltransferase, EC 2.3.1.7
   (9E)-octadecenoyl-CoA + L-carnitine <=> (9E)-octadecenoylcarnitine + CoA  (mitochondria)
   Genes: CRAT or CPT2

47. HMR 2670
   L-carnitine [cytosol] + octadecenoylcarnitine(11) [mitochondria] <=> L-carnitine [mitochondria] + octadecenoylcarnitine(11) [cytosol]
   Genes: SLC22A1 or SLC25A20 or SLC25A29 or SLC22A4

48. Carnitine O-Acetyltransferase, EC 2.3.1.7
   (7Z)-octadecenoyl-CoA + L-carnitine <=> CoA + octadecenoylcarnitine(11)  (mitochondria)
   Genes: CRAT or CPT2

49. HMR 2673
   (6Z,9Z)-octadecadienoylcarnitine [cytosol] + L-carnitine [mitochondria] <=> (6Z,9Z)-octadecadienoylcarnitine [mitochondria] + L-carnitine [cytosol]
   Genes: SLC22A1 or SLC25A20 or SLC25A29 or SLC22A4

50. HMR_2674, EC 2.3.1.7
   (6Z,9Z)-octadecadienoyl-CoA + L-carnitine <=> (6Z,9Z)-octadecadienoylcarnitine + CoA  (mitochondria)
   Genes: CRAT or CPT2

51. HMR 2676
   L-carnitine [cytosol] + nonadecanoylcarnitine [mitochondria] <=> L-carnitine [mitochondria] + nonadecanoylcarnitine [cytosol]
   Genes: SLC22A1 or SLC25A20 or SLC25A29 or SLC22A4

52. Carnitine O-Acetyltransferase, EC 2.3.1.7
   CoA + nonadecanoylcarnitine <=> L-carnitine + nonadecanoyl-CoA  (mitochondria)
   Genes: CRAT or CPT2

53. HMR 2679
   eicosanoylcarnitine [mitochondria] + L-carnitine [cytosol] <=> eicosanoylcarnitine [cytosol] + L-carnitine [mitochondria]
   Genes: SLC22A1 or SLC25A20 or SLC25A29 or SLC22A4

54. HMR_2680, EC 2.3.1.7
   CoA + eicosanoylcarnitine <=> eicosanoyl-CoA + L-carnitine  (mitochondria)
   Genes: CRAT or CPT2

55. HMR 2682
   eicosenoylcarnitine(7) [mitochondria] + L-carnitine [cytosol] <=> eicosenoylcarnitine(7) [cytosol] + L-carnitine [mitochondria]
   Genes: SLC22A1 or SLC25A20 or SLC25A29 or SLC22A4

56. Carnitine O-Acetyltransferase, EC 2.3.1.7
   (13Z)-eicosenoyl-CoA + L-carnitine <=> CoA + eicosenoylcarnitine(7)  (mitochondria)
   Genes: CRAT or CPT2

57. HMR 2685
   eicosenoylcarnitine(9) [mitochondria] + L-carnitine [cytosol] <=> eicosenoylcarnitine(9) [cytosol] + L-carnitine [mitochondria]
   Genes: SLC22A1 or SLC25A20 or SLC25A29 or SLC22A4

58. Carnitine O-Acetyltransferase, EC 2.3.1.7
   (11Z)-eicosenoyl-CoA + L-carnitine <=> CoA + eicosenoylcarnitine(9)  (mitochondria)
   Genes: CRAT or CPT2

59. HMR 2688
   eicosenoylcarnitine(11) [mitochondria] + L-carnitine [cytosol] <=> eicosenoylcarnitine(11) [cytosol] + L-carnitine [mitochondria]
   Genes: SLC22A1 or SLC25A20 or SLC25A29 or SLC22A4

60. Carnitine O-Acetyltransferase, EC 2.3.1.7
   9-eicosenoyl-CoA + L-carnitine <=> CoA + eicosenoylcarnitine(11)  (mitochondria)
   Genes: CRAT or CPT2

61. HMR 2691
   (8Z,11Z)-eicosadienoylcarnitine [cytosol] + L-carnitine [mitochondria] <=> (8Z,11Z)-eicosadienoylcarnitine [mitochondria] + L-carnitine [cytosol]
   Genes: SLC22A1 or SLC25A20 or SLC25A29 or SLC22A4

62. Carnitine O-Acetyltransferase, EC 2.3.1.7
   (8Z,11Z)-eicosadienoyl-CoA + L-carnitine <=> (8Z,11Z)-eicosadienoylcarnitine + CoA  (mitochondria)
   Genes: CRAT or CPT2

63. HMR 2695
   (5Z,8Z,11Z)-eicosatrienoylcarnitine [cytosol] + L-carnitine [mitochondria] <=> (5Z,8Z,11Z)-eicosatrienoylcarnitine [mitochondria] + L-carnitine [cytosol]
   Genes: SLC22A1 or SLC25A20 or SLC25A29 or SLC22A4

64. Carnitine O-Acetyltransferase, EC 2.3.1.7
   (5Z,8Z,11Z)-eicosatrienoyl-CoA + L-carnitine <=> (5Z,8Z,11Z)-eicosatrienoylcarnitine + CoA  (mitochondria)
   Genes: CRAT or CPT2

65. HMR 2700
   heneicosanoylcarnitine [mitochondria] + L-carnitine [cytosol] <=> heneicosanoylcarnitine [cytosol] + L-carnitine [mitochondria]
   Genes: SLC22A1 or SLC25A20 or SLC25A29 or SLC22A4

66. Carnitine O-Acetyltransferase, EC 2.3.1.7
   CoA + heneicosanoylcarnitine <=> heneicosanoyl-CoA + L-carnitine  (mitochondria)
   Genes: CRAT or CPT2

67. HMR 2703
   docosanoylcarnitine [mitochondria] + L-carnitine [cytosol] <=> docosanoylcarnitine [cytosol] + L-carnitine [mitochondria]
   Genes: SLC22A1 or SLC25A20 or SLC25A29 or SLC22A4

68. Carnitine O-Acetyltransferase, EC 2.3.1.7
   CoA + docosanoylcarnitine <=> docosanoyl-CoA + L-carnitine  (mitochondria)
   Genes: CRAT or CPT2

69. HMR 2706
   docosenoylcarnitine [mitochondria] + L-carnitine [cytosol] <=> docosenoylcarnitine [cytosol] + L-carnitine [mitochondria]
   Genes: SLC22A1 or SLC25A20 or SLC25A29 or SLC22A4

70. Carnitine O-Acetyltransferase, EC 2.3.1.7
   (13Z)-docosenoyl-CoA + L-carnitine <=> CoA + docosenoylcarnitine  (mitochondria)
   Genes: CRAT or CPT2

71. HMR 2709
   docosenoylcarnitine(11) [mitochondria] + L-carnitine [cytosol] <=> docosenoylcarnitine(11) [cytosol] + L-carnitine [mitochondria]
   Genes: SLC22A1 or SLC25A20 or SLC25A29 or SLC22A4

72. Carnitine O-Acetyltransferase, EC 2.3.1.7
   (11Z)-docosenoyl-CoA + L-carnitine <=> CoA + docosenoylcarnitine(11)  (mitochondria)
   Genes: CRAT or CPT2

73. HMR 2712
   L-carnitine [cytosol] + octadecatrienoylcarnitine [mitochondria] <=> L-carnitine [mitochondria] + octadecatrienoylcarnitine [cytosol]
   Genes: SLC22A1 or SLC25A20 or SLC25A29 or SLC22A4

74. Carnitine O-Acetyltransferase, EC 2.3.1.7
   CoA + octadecatrienoylcarnitine <=> L-carnitine + linolenoyl-CoA  (mitochondria)
   Genes: CRAT or CPT2

75. HMR 2715
   (6Z,9Z,12Z,15Z)-octadecatetraenoylcarnitine [cytosol] + L-carnitine [mitochondria] <=> (6Z,9Z,12Z,15Z)-octadecatetraenoylcarnitine [mitochondria] + L-carnitine [cytosol]
   Genes: SLC22A1 or SLC25A20 or SLC25A29 or SLC22A4

76. HMR_2716, EC 2.3.1.7
   (6Z,9Z,12Z,15Z)-octadecatetraenoyl-CoA + L-carnitine <=> (6Z,9Z,12Z,15Z)-octadecatetraenoylcarnitine + CoA  (mitochondria)
   Genes: CRAT or CPT2

77. HMR 2718
   (8Z,11Z,14Z,17Z)-eicosatetraenoylcarnitine [cytosol] + L-carnitine [mitochondria] <=> (8Z,11Z,14Z,17Z)-eicosatetraenoylcarnitine [mitochondria] + L-carnitine [cytosol]
   Genes: SLC22A1 or SLC25A20 or SLC25A29 or SLC22A4

78. HMR_2719, EC 2.3.1.7
   (8Z,11Z,14Z,17Z)-eicosatetraenoyl-CoA + L-carnitine <=> (8Z,11Z,14Z,17Z)-eicosatetraenoylcarnitine + CoA  (mitochondria)
   Genes: CRAT or CPT2

79. HMR 2722
   (5Z,8Z,11Z,14Z,17Z)-eicosapentaenoylcarnitine [cytosol] + L-carnitine [mitochondria] <=> (5Z,8Z,11Z,14Z,17Z)-eicosapentaenoylcarnitine [mitochondria] + L-carnitine [cytosol]
   Genes: SLC22A1 or SLC25A20 or SLC25A29 or SLC22A4

80. HMR_2724, EC 2.3.1.7
   (5Z,8Z,11Z,14Z,17Z)-eicosapentaenoyl-CoA + L-carnitine <=> (5Z,8Z,11Z,14Z,17Z)-eicosapentaenoylcarnitine + CoA  (mitochondria)
   Genes: CRAT or CPT2

81. HMR 2727
   (7Z,10Z,13Z,16Z,19Z)-docosapentaenoylcarnitine [cytosol] + L-carnitine [mitochondria] <=> (7Z,10Z,13Z,16Z,19Z)-docosapentaenoylcarnitine [mitochondria] + L-carnitine [cytosol]
   Genes: SLC22A1 or SLC25A20 or SLC25A29 or SLC22A4

82. HMR_2729, EC 2.3.1.7
   (7Z,10Z,13Z,16Z,19Z)-docosapentaenoyl-CoA + L-carnitine <=> (7Z,10Z,13Z,16Z,19Z)-docosapentaenoylcarnitine + CoA  (mitochondria)
   Genes: CRAT or CPT2

83. HMR 2731
   docosahexaenoylcarnitine [mitochondria] + L-carnitine [cytosol] <=> docosahexaenoylcarnitine [cytosol] + L-carnitine [mitochondria]
   Genes: SLC22A1 or SLC25A20 or SLC25A29 or SLC22A4

84. HMR_2732, EC 2.3.1.7
   (4Z,7Z,10Z,13Z,16Z,19Z)-docosahexaenoyl-CoA + L-carnitine <=> CoA + docosahexaenoylcarnitine  (mitochondria)
   Genes: CRAT or CPT2

85. HMR 2734
   (11Z,14Z,17Z)-eicosatrienoylcarnitine [cytosol] + L-carnitine [mitochondria] <=> (11Z,14Z,17Z)-eicosatrienoylcarnitine [mitochondria] + L-carnitine [cytosol]
   Genes: SLC22A1 or SLC25A20 or SLC25A29 or SLC22A4

86. Carnitine O-Acetyltransferase, EC 2.3.1.7
   (11Z,14Z,17Z)-eicosatrienoyl-CoA + L-carnitine <=> (11Z,14Z,17Z)-eicosatrienoylcarnitine + CoA  (mitochondria)
   Genes: CRAT or CPT2

87. HMR 2737
   13,16,19-docosatrienoylcarnitine [cytosol] + L-carnitine [mitochondria] <=> 13,16,19-docosatrienoylcarnitine [mitochondria] + L-carnitine [cytosol]
   Genes: SLC22A1 or SLC25A20 or SLC25A29 or SLC22A4

88. Carnitine O-Acetyltransferase, EC 2.3.1.7
   13,16,19-docosatrienoyl-CoA + L-carnitine <=> 13,16,19-docosatrienoylcarnitine + CoA  (mitochondria)
   Genes: CRAT or CPT2

89. HMR 2740
   10,13,16,19-docosatetraenoylcarnitine [cytosol] + L-carnitine [mitochondria] <=> 10,13,16,19-docosatetraenoylcarnitine [mitochondria] + L-carnitine [cytosol]
   Genes: SLC22A1 or SLC25A20 or SLC25A29 or SLC22A4

90. Carnitine O-Acetyltransferase, EC 2.3.1.7
   10,13,16,19-docosatetraenoyl-CoA + L-carnitine <=> 10,13,16,19-docosatetraenoylcarnitine + CoA  (mitochondria)
   Genes: CRAT or CPT2

91. HMR_2744
   L-carnitine [cytosol] + linoleic-carnitine [mitochondria] <=> L-carnitine [mitochondria] + linoleic-carnitine [cytosol]
   Genes: SLC22A1 or SLC25A20 or SLC25A29 or SLC22A4

92. HMR_2748
   gamma-linolenoylcarnitine [mitochondria] + L-carnitine [cytosol] <=> gamma-linolenoylcarnitine [cytosol] + L-carnitine [mitochondria]
   Genes: SLC22A1 or SLC25A20 or SLC25A29 or SLC22A4

93. HMR_2750, EC 2.3.1.7
   CoA + gamma-linolenoylcarnitine <=> gamma-linolenoyl-CoA + L-carnitine  (mitochondria)
   Genes: CRAT or CPT2

94. HMR 2753
   eicosatrienoylcarnitine [mitochondria] + L-carnitine [cytosol] <=> eicosatrienoylcarnitine [cytosol] + L-carnitine [mitochondria]
   Genes: SLC22A1 or SLC25A20 or SLC25A29 or SLC22A4

95. HMR_2754, EC 2.3.1.7
   CoA + eicosatrienoylcarnitine <=> dihomo-gamma-linolenoyl-CoA + L-carnitine  (mitochondria)
   Genes: CRAT or CPT2

96. HMR 2757
   arachidonyl-carnitine [mitochondria] + L-carnitine [cytosol] <=> arachidonyl-carnitine [cytosol] + L-carnitine [mitochondria]
   Genes: SLC22A1 or SLC25A20 or SLC25A29 or SLC22A4

97. HMR_2758, EC 2.3.1.7
   arachidonyl-carnitine + CoA <=> arachidonyl-CoA + L-carnitine  (mitochondria)
   Genes: CRAT or CPT2

98. HMR 2760
   L-carnitine [cytosol] + ocosatetraenoylcarnitine [mitochondria] <=> L-carnitine [mitochondria] + ocosatetraenoylcarnitine [cytosol]
   Genes: SLC22A1 or SLC25A20 or SLC25A29 or SLC22A4

99. HMR_2761, EC 2.3.1.7
   (7Z,10Z,13Z,16Z)-docosatetraenoyl-CoA + L-carnitine <=> CoA + ocosatetraenoylcarnitine  (mitochondria)
   Genes: CRAT or CPT2

100. HMR 2764
   (4Z,7Z,10Z,13Z,16Z)-docosapentaenoylcarnitine [cytosol] + L-carnitine [mitochondria] <=> (4Z,7Z,10Z,13Z,16Z)-docosapentaenoylcarnitine [mitochondria] + L-carnitine [cytosol]
   Genes: SLC22A1 or SLC25A20 or SLC25A29 or SLC22A4

101. HMR_2766, EC 2.3.1.7
   (4Z,7Z,10Z,13Z,16Z)-docosapentaenoyl-CoA + L-carnitine <=> (4Z,7Z,10Z,13Z,16Z)-docosapentaenoylcarnitine + CoA  (mitochondria)
   Genes: CRAT or CPT2

102. HMR 2769
   eicosadienoylcarnitine [mitochondria] + L-carnitine [cytosol] <=> eicosadienoylcarnitine [cytosol] + L-carnitine [mitochondria]
   Genes: SLC22A1 or SLC25A20 or SLC25A29 or SLC22A4

103. Carnitine O-Acetyltransferase, EC 2.3.1.7
   (11Z,14Z)-eicosadienoyl-CoA + L-carnitine <=> CoA + eicosadienoylcarnitine  (mitochondria)
   Genes: CRAT or CPT2

104. HMR 2772
   (13Z,16Z)-docosadienoylcarnitine [cytosol] + L-carnitine [mitochondria] <=> (13Z,16Z)-docosadienoylcarnitine [mitochondria] + L-carnitine [cytosol]
   Genes: SLC22A1 or SLC25A20 or SLC25A29 or SLC22A4

105. Carnitine O-Acetyltransferase, EC 2.3.1.7
   (13Z,16Z)-docosadienoyl-CoA + L-carnitine <=> (13Z,16Z)-docosadienoylcarnitine + CoA  (mitochondria)
   Genes: CRAT or CPT2

106. HMR 2775
   10,13,16-docosatrienoylcarnitine [cytosol] + L-carnitine [mitochondria] <=> 10,13,16-docosatrienoylcarnitine [mitochondria] + L-carnitine [cytosol]
   Genes: SLC22A1 or SLC25A20 or SLC25A29 or SLC22A4

107. Carnitine O-Acetyltransferase, EC 2.3.1.7
   10,13,16-docosatrienoyl-CoA + L-carnitine <=> 10,13,16-docosatrienoylcarnitine + CoA  (mitochondria)
   Genes: CRAT or CPT2

108. HMR_3519
   4(R),8-dimethyl-nonanoyl-CoA + L-carnitine <=> 4,8-dimethylnonanoylcarnitine + CoA  (mitochondria)

109. HMR_2745, EC 2.3.1.7
   CoA + linoleic-carnitine => L-carnitine + linoleoyl-CoA  (mitochondria)
   Genes: CRAT or CPT2